Pathway: Nitrogen cycle - Halothiobacillus diazotrophicus
KEGG pathway haz01310
Organism: Halothiobacillus diazotrophicus (Prokaryotes > Bacteria > other Gammaproteobacteria > Halothiobacillus)
The steps and any description are KEGG's general ones. This genome's genes are matched to them by orthology.
Class: Pathway map

[Assimilatory nitrate reduction, nitrate => ammonia (module M00531, complete in this genome)]
Step 1: Nitrate => Nitrite. Nitrite + Acceptor + H2O <=> Nitrate + Reduced acceptor (R00798, EC 1.7.99.-). Catalysed by assimilatory nitrate reductase catalytic subunit: A9404_00170.
Step 2: Nitrite => Ammonia. Ammonia + 3 NAD+ + 2 H2O <=> Nitrite + 3 NADH + 3 H+ (R00787, EC 1.7.1.4). Catalysed by nitrite reductase [NAD(P)H] small subunit: A9404_00175; nitrite reductase [NAD(P)H] large subunit: A9404_00180. Alternatively: Ammonia + 3 NADP+ + 2 H2O <=> Nitrite + 3 NADPH + 3 H+ (R00789, EC 1.7.1.4). Catalysed by nitrite reductase [NAD(P)H] small subunit: A9404_00175; nitrite reductase [NAD(P)H] large subunit: A9404_00180.

[Further reactions]
- Nitrogen => Ammonia. 16 ATP + Nitrogen + 8 Reduced ferredoxin + 8 H+ + 16 H2O <=> 16 Orthophosphate + 16 ADP + 8 Oxidized ferredoxin + 2 Ammonia + Hydrogen (R05185, EC 1.18.6.1). Catalysed by nitrogenase molybdenum-iron protein alpha chain: A9404_01620; nitrogenase iron protein NifH: A9404_01625; nitrogenase molybdenum-iron protein beta chain: A9404_01615.

[Modules complete in this genome]
- Assimilatory nitrate reduction, nitrate => ammonia (M00531)
- Nitrogen fixation, nitrogen => ammonia (M00175)
